One subsystem of AGORA2 Bacteroides vulgatus ERR2221259, a genome-scale metabolic model of Bacteroides vulgatus ERR2221259, version 2.01: 4 reactions and 9 genes.

1. Oxaloacetate Decarboxylase, EC 1.1.1.38, 1.1.1.40, 4.1.1.-, 4.1.1.3
   proton + Oxaloacetate => Carbon dioxide + Pyruvate  (cytosol)
   Genes: ERR2221259.contigs.RAST.CDS.375 or (ERR2221259.contigs.RAST.CDS.374 or ERR2221259.contigs.RAST.CDS.1826) or ERR2221259.contigs.RAST.CDS.373
   KEGG R00219; MetaNetX MNXR102097

2. ATP:(R)-Glycerate 3-Phosphotransferase Ec:2.7.1.31
   ATP + D-glycerate => 3-Phospho-D-glycerate + ADP + proton  (cytosol)
   Genes: ERR2221259.contigs.RAST.CDS.573 or ERR2221259.contigs.RAST.CDS.3246 or ERR2221259.contigs.RAST.CDS.575 or ERR2221259.contigs.RAST.CDS.2610
   MetaNetX MNXR2756

3. Isocitrate:NADP+ Oxidoreductase (Decarboxylating) Ec:1.1.1.42
   Isocitrate + Nicotinamide adenine dinucleotide phosphate <=> oxalatosuccinate(3-) + proton + Nicotinamide adenine dinucleotide phosphate - reduced  (cytosol)
   Genes: ERR2221259.contigs.RAST.CDS.2206
   KEGG R01899; MetaNetX MNXR105340

4. Oxalosuccinate:NADP+ Oxidoreductase (Decarboxylating) Ec:1.1.1.42
   oxalatosuccinate(3-) + proton => 2-Oxoglutarate + Carbon dioxide  (cytosol)
   Genes: ERR2221259.contigs.RAST.CDS.2206
   KEGG R00268; MetaNetX MNXR105305

Genes: ERR2221259.contigs.RAST.CDS.375, ERR2221259.contigs.RAST.CDS.374, ERR2221259.contigs.RAST.CDS.1826, ERR2221259.contigs.RAST.CDS.373, ERR2221259.contigs.RAST.CDS.2206, ERR2221259.contigs.RAST.CDS.573, ERR2221259.contigs.RAST.CDS.3246, ERR2221259.contigs.RAST.CDS.575, ERR2221259.contigs.RAST.CDS.2610

Subsystem: Unassigned